One subsystem of WT_bin_22_pep (JianfengLiu1/Biohydrogen_GEMs_iMeta), a genome-scale metabolic model of an organism or community that the file does not name: 3 reactions and 1 gene.
The model file names no subsystems; reactions are grouped by the subsystem or pathway that their identifiers have in BiGG, VMH, KEGG or MetaCyc, so a group may be only a fragment of its pathway.

reaction | equation | compartment | EC | gene rule | PMID
Fatty acid  CoA ligase  hexadecanoate | ATP + CoA + Hexadecanoate (n-C16:0) → AMP + Palmitoyl-CoA (n-C16:0CoA) + Diphosphate | cytosol | 6.2.1.3 | WT_bin_22_GM001343 | -
Fatty acid  CoA ligase  hexadecenoate | ATP + CoA + Hexadecenoate (n-C16:1) → AMP + Hexadecenoyl-CoA (n-C16:1CoA) + Diphosphate | cytosol | - | WT_bin_22_GM001343 | -
Fatty acid  CoA ligase  octadecenoate | ATP + CoA + Octadecenoate (n-C18:1) → AMP + Octadecenoyl-CoA (n-C18:1CoA) + Diphosphate | cytosol | - | WT_bin_22_GM001343 | -

Subsystem: Fatty acid activation